Starch and sucrose metabolism in Escherichia coli IAI1
Subsystem of AGORA2 Escherichia coli IAI1, a genome-scale metabolic model of Escherichia coli IAI1, version 2.01. It holds 27 reactions and 36 genes.

- cellobiose + H2O -> 2 D-glucose in the cytosol. 1,4-beta-D-Glucan glucohydrolase (EC 3.2.1.21), encoded by WP_000871517.1. MetaNetX MNXR6106.
- H2O + alpha-Methyl-D-glucoside <-> D-glucose + methanol in the cytosol. beta-glucosidase (methyl-alpha-D-glucoside) (EC 3.2.1.21), encoded by WP_000871517.1. MetaNetX MNXR94312.
- H2O + beta-Methylglucoside <-> D-glucose + methanol in the cytosol. beta-glucosidase (EC 3.2.1.21), encoded by WP_000871517.1. MetaNetX MNXR94313.
- Maltose + phosphate <-> beta D-Glucose 1-phosphate + D-glucose in the cytosol. Maltose phosphorylase (EC 2.4.1.8), encoded by ECIAI1_RS06840 and ECIAI1_RS06840. MetaNetX MNXR93724.
- phosphate + Trehalose <-> beta D-Glucose 1-phosphate + D-glucose in the cytosol. alpha,alpha-Trehalose:orthophosphate beta-D-glucosyltransferase (EC 2.4.1.64), encoded by ECIAI1_RS06840 and ECIAI1_RS06840. MetaNetX MNXR93767.
- 2 Sucrose <-> 1F-beta-D-Fructosylsucrose + D-glucose in the cytosol. Sucrose:sucrose 1F-beta-D-fructosyltransferase, encoded by ECIAI1_RS04960 or WP_001297200.1.
- ATP + cellobiose -> 6-Phospho-beta-D-glucosyl-(1,4)-D-glucose + ADP + H+ in the cytosol. beta-glucoside kinase, cellobiose kinase, encoded by WP_001116554.1 or ECIAI1_RS05835. MetaNetX MNXR26477.
- ADP alpha-D-glucoside(2-) -> ADP + Glycogen + H+ in the cytosol. glycogen synthase (ADPGlc) (EC 2.4.1.21), encoded by ECIAI1_RS17870. MetaNetX MNXR80378.
- Glycogen + phosphate -> D-Glucose 1-phosphate in the cytosol. glycogen phosphorylase, encoded by (ECIAI1_RS17800 or WP_000081909.1) or (WP_000993449.1 or ECIAI1_RS17865). MetaNetX MNXR93939.
- 3-Phospho-D-glyceroyl phosphate + D-Glucose 1-phosphate -> 3-Phospho-D-glycerate + Alpha-D-Glucose 1,6-bisphosphate in the cytosol. 3 phospho D glyceroyl phosphate alpha D glucose 1 phosphate 6 phosphotransferase, encoded by ECIAI1_RS20515.
- 2 D-Glucose 1-phosphate + H+ -> Alpha-D-Glucose 1,6-bisphosphate + D-glucose in the cytosol. D Glucose 1 phosphate D glucose 1 phosphate 6 phosphotransferase irreversible, encoded by WP_001296796.1.
- maltopentaose + phosphate <-> D-Glucose 1-phosphate + Maltotetraose in the cytosol. Maltodextrin phosphorylase (maltopentaose) (EC 2.4.1.1), encoded by ECIAI1_RS17800 or WP_000081909.1. MetaNetX MNXR83380.
- Maltohexaose + phosphate <-> D-Glucose 1-phosphate + maltopentaose in the cytosol. Maltodextrin phosphorylase (maltohexaose) (EC 2.4.1.1), encoded by WP_000081909.1 or ECIAI1_RS17800. MetaNetX MNXR39735.
- maltoheptaose + phosphate <-> D-Glucose 1-phosphate + Maltohexaose in the cytosol. Maltodextrin phosphorylase (maltoheptaose) (EC 2.4.1.1), encoded by ECIAI1_RS17800 or WP_000081909.1. MetaNetX MNXR39736.
- Maltose + Maltohexaose -> D-glucose + maltoheptaose in the cytosol. Amylomaltase (maltohexaose) (EC 2.4.1.25), encoded by ECIAI1_RS17795. MetaNetX MNXR94166.
- Maltose + maltopentaose -> D-glucose + Maltohexaose in the cytosol. Amylomaltase (maltopentaose) (EC 2.4.1.25), encoded by ECIAI1_RS17795. MetaNetX MNXR94165.
- Maltose + Maltotetraose -> D-glucose + maltopentaose in the cytosol. Amylomaltase (maltotetraose) (EC 2.4.1.25), encoded by ECIAI1_RS17795. MetaNetX MNXR94164.
- H2O + Maltose 6-phosphate -> D-Glucose 6-phosphate + D-glucose in the cytosol. maltose-6-phosphate hydrolase (EC 3.2.1.122), no gene assigned. MetaNetX MNXR93691.
- D-Glucose 6-phosphate + UDPglucose -> H+ + alpha,alpha-Trehalose 6-phosphate + UDP in the cytosol. alpha,alpha-trehalose-phosphate synthase (UDP-forming) (EC 2.4.1.15), encoded by ECIAI1_RS10005. MetaNetX MNXR69996.
- H2O + alpha,alpha-Trehalose 6-phosphate -> D-Glucose 6-phosphate + D-glucose in the cytosol. trehalose-6-phosphate hydrolase (EC 3.2.1.93), encoded by ECIAI1_RS22235. MetaNetX MNXR93690.
- H2O + alpha,alpha-Trehalose 6-phosphate -> phosphate + Trehalose in the cytosol. trehalose-phosphatase (EC 3.1.3.12), encoded by WP_001295645.1 or ECIAI1_RS10010. MetaNetX MNXR5121.
- Trehalose <-> Maltose in the cytosol. maltose trehalose isomerase (EC 5.4.99.16), encoded by WP_000073249.1 or ECIAI1_RS15195. MetaNetX MNXR3648.
- Maltose + maltotriose -> D-glucose + Maltotetraose in the cytosol. Amylomaltase (maltotriose) (EC 2.4.1.25), encoded by ECIAI1_RS17795. MetaNetX MNXR94163.
- H2O + Maltose -> 2 D-glucose in the cytosol. Alpha-Glucosidase (EC 3.2.1.20), encoded by (WP_000380840.1 or WP_000695479.1) or ECIAI1_RS02000 or (WP_000281538.1 or ECIAI1_RS09805 or ECIAI1_RS03570 or WP_000648992.1). KEGG R00028; MetaNetX MNXR101350.
- Acetyl-CoA + Maltose <-> Acetyl-maltose + CoA in the cytosol. maltose O-acetyltransferase (EC 2.3.1.79), encoded by WP_000102578.1 or ECIAI1_RS02300. MetaNetX MNXR3392.
- H2O + Trehalose -> 2 D-glucose in the cytosol. Alpha, Alpha-Trehalase (EC 3.2.1.28), encoded by (WP_000934218.1 or WP_000841717.1 or ECIAI1_RS06205) or ECIAI1_RS18340 or (WP_000945875.1 or ECIAI1_RS08460). KEGG R06103; MetaNetX MNXR95163.
- H2O + UDPglucose -> D-Glucose 1-phosphate + 2 H+ + UMP in the cytosol. UDPglucose Pyrophosphohydrolase (EC 3.6.1.45, 3.6.1.8, 3.6.1.9), encoded by ECIAI1_RS02410. KEGG R00287; MetaNetX MNXR105070.